One subsystem of Path2Models BMID000000140404, a genome-scale metabolic model of Rattus norvegicus: 1 reaction and 5 genes.
The model assigns no subsystems; reactions are grouped by the KEGG pathway of their KEGG reaction, so a group may be only a fragment of its pathway. Arrows are two-way because the pipeline did not curate directions.

1. ATP:D-glucose 6-phosphotransferase, EC 2.7.1.1, 2.7.1.2
   H(+) + beta-D-glucose 6-phosphate(2-) + ADP <-> ATP + D-glucopyranose  (intracellular)
   Genes: Hkdc1 or Hk1 or Hk2 or Hk3 or Gck

Subsystem: Butirosin and neomycin biosynthesis